Thiamine metabolism in [Clostridium] clostridioforme 1 (metagenomic species pangenome msp_0020)
Subsystem of Gut microbiome atlas model msp_0020, a genome-scale metabolic model of [Clostridium] clostridioforme 1 (metagenomic species pangenome msp_0020). It holds 11 reactions.
The model file names no subsystems; reactions are grouped by the subsystem or pathway that their identifiers have in BiGG, VMH, KEGG or MetaCyc, so a group may be only a fragment of its pathway.

1. 1-Deoxy-D-xylulose-5-phosphate pyruvate-lyase (carboxylating), EC 2.2.1.7
   Pyruvate + H+ + Glyceraldehyde3-phosphate -> CO2 + 1-deoxy-D-xylulose5-phosphate  (cytosol)

2. L-cysteine:[ThiI] sulfurtransferase, EC 2.8.1.7
   L-Cysteine + C15811 <-> L-Alanine + C15812  (cytosol)

3. Thiamin diphosphate phosphohydrolase, EC 3.6.1.15
   H2O + TPP -> Phosphate + H+ + Thiamine phosphate  (cytosol)

4. thiamin phosphatase, extracellular, EC 3.1.3.-, 3.1.3.2
   H2O + Thiamine phosphate -> Phosphate + H+ + Thiamin  (cytosol)

5. ATP:thiamin pyrophosphotransferase, EC 2.7.6.2
   ATP + Thiamin -> AMP + TPP  (cytosol)

6. ATP:thiamin pyrophosphotransferase, EC 2.7.4.15, 2.7.6.2
   ATP + TPP <-> ADP + Thiamin triphosphate  (cytosol)

7. Thiamin hydrolase, EC 3.5.99.2
   H2O + Thiamin -> H+ + Toxopyrimidine + 4-Methyl-5--2-hydroxyethyl-thiazole  (cytosol)

8. ATP:4-amino-5-hydroxymethyl-2-methylpyrimidine 5-phosphotransferase, EC 2.7.1.49
   ATP + Toxopyrimidine -> ADP + 4-Amino-5-phosphomethyl-2-methylpyrimidine  (cytosol)

9. ATP:4-amino-2-methyl-5-phosphomethylpyrimidine phosphotransferase, EC 2.7.4.7
   ATP + 4-Amino-5-phosphomethyl-2-methylpyrimidine <-> ADP + 4-Amino-2-methyl-5-diphosphomethylpyrimidine  (cytosol)

10. 2-Methyl-4-amino-5-hydroxymethylpyrimidine-diphosphate:4-methyl-5-, EC 2.5.1.3
   H+ + 4-Methyl-5--2-phosphoethyl-thiazole + 4-Amino-2-methyl-5-diphosphomethylpyrimidine <-> PPi + Thiamine phosphate  (cytosol)

11. ATP:4-methyl-5-(2-hydroxyethyl)-thiazole 2-phosphotransferase, EC 2.7.1.50
   ATP + 4-Methyl-5--2-hydroxyethyl-thiazole -> ADP + 4-Methyl-5--2-phosphoethyl-thiazole  (cytosol)